AGORA2 Kluyvera intermedia NBRC 102594 ATCC 33110: Lysine metabolism
Organism: Kluyvera intermedia NBRC 102594 ATCC 33110
8 reactions and 7 genes.
Reactions are grouped by the subsystem they have in other AGORA2 strains.

reaction | equation | compartment | EC | gene rule | PMID
L-2-Amino-6-oxopimelate conversion to 2,3,4,5-Tetrahydrodipicolinate (spontaneous) | L-2-Amino-6-oxopimelate -> H2O + H+ + 2,3,4,5-Tetrahydrodipicolinate | cytoplasm | - | - | -
tetrahydrodipicolinate succinylase | H2O + Succinyl-CoA + 2,3,4,5-Tetrahydrodipicolinate -> CoA + N-Succinyl-2-L-amino-6-oxoheptanedioate | cytoplasm | 2.3.1.117 | KIN01S_RS01015 | -
succinyldiaminopimelate transaminase | 2-Oxoglutarate + N-Succinyl-LL-2,6-diaminoheptanedioate <-> L-glutamate + N-Succinyl-2-L-amino-6-oxoheptanedioate | cytoplasm | 2.6.1.17 | KIN01S_RS09490 | -
succinyl-diaminopimelate desuccinylase | H2O + N-Succinyl-LL-2,6-diaminoheptanedioate -> LL-2,6-Diaminoheptanedioate + Succinate | cytoplasm | 3.5.1.18 | KIN01S_RS05950 | -
diaminopimelate epimerase | LL-2,6-Diaminoheptanedioate <-> meso-2,6-Diaminoheptanedioate | cytoplasm | 5.1.1.7 | KIN01S_RS14365 | -
diaminopimelate decarboxylase | meso-2,6-Diaminoheptanedioate + H+ -> CO2 + L-lysine | cytoplasm | 4.1.1.20 | KIN01S_RS02940 | -
Lysine 2,3-aminomutase (EC 5.4.3.2) | L-lysine <-> (3S)-3,6-Diaminohexanoate | cytoplasm | 5.4.3.2 | KIN01S_RS10330 | -
lysine decarboxylase | H+ + L-lysine -> 1,5-Diaminopentane + CO2 | cytoplasm | 4.1.1.18 | KIN01S_RS01120 | -

Genes: KIN01S_RS02940, KIN01S_RS14365, KIN01S_RS10330, KIN01S_RS01120, KIN01S_RS05950, KIN01S_RS09490, KIN01S_RS01015